Valine, leucine and isoleucine biosynthesis - Synechococcus sp. WH 8109
KEGG pathway syh00290
Organism: Synechococcus sp. WH 8109 (Prokaryotes > Bacteria > Cyanobacteriota > Synechococcus)
Genes are placed on KEGG's reference pathway by orthology. The organism may not use every step.
Class: Metabolism > Amino acid metabolism

## Valine/isoleucine biosynthesis, pyruvate => valine / 2-oxobutanoate => isoleucine (module M00019, complete in this genome)
(1) Pyruvate => (S)-2-Acetolactate. (S)-2-Acetolactate + CO2 <=> 2 Pyruvate (R00226, EC 2.2.1.6). Catalysed by acetolactate synthase I/II/III large subunit: ilvB (Syncc8109_1985); acetolactate synthase I/III small subunit: ilvN (Syncc8109_2092).
(2) (S)-2-Acetolactate <=> 3-Hydroxy-3-methyl-2-oxobutanoic acid (R05071, EC 1.1.1.86). Catalysed by ketol-acid reductoisomerase: ilvC (Syncc8109_1889).
(3) 3-Hydroxy-3-methyl-2-oxobutanoic acid <=> (R)-2,3-Dihydroxy-3-methylbutanoate. (R)-2,3-Dihydroxy-3-methylbutanoate + NADP+ <=> 3-Hydroxy-3-methyl-2-oxobutanoic acid + NADPH + H+ (R04440, EC 1.1.1.86). Catalysed by ketol-acid reductoisomerase: ilvC.
* Alternative to steps 2-3: (S)-2-Acetolactate => (R)-2,3-Dihydroxy-3-methylbutanoate. (R)-2,3-Dihydroxy-3-methylbutanoate + NADP+ <=> (S)-2-Acetolactate + NADPH + H+ (R04439, EC 1.1.1.86). Catalysed by ketol-acid reductoisomerase: ilvC.
(4) (R)-2,3-Dihydroxy-3-methylbutanoate => 3-Methyl-2-oxobutanoic acid. (R)-2,3-Dihydroxy-3-methylbutanoate <=> 3-Methyl-2-oxobutanoic acid + H2O (R04441, EC 4.2.1.9). Catalysed by dihydroxy-acid dehydratase: ilvD (Syncc8109_1431).
(5) 3-Methyl-2-oxobutanoic acid => L-Valine. L-Valine + 2-Oxoglutarate <=> 3-Methyl-2-oxobutanoic acid + L-Glutamate (R01214, EC 2.6.1.42). Catalysed by branched-chain amino acid aminotransferase: ilvE (Syncc8109_1302).
(6) New starting compound: 2-Oxobutanoate => (S)-2-Aceto-2-hydroxybutanoate. Pyruvate + 2-Oxobutanoate <=> (S)-2-Aceto-2-hydroxybutanoate + CO2 (R08648, EC 2.2.1.6). Catalysed by acetolactate synthase I/II/III large subunit: ilvB; acetolactate synthase I/III small subunit: ilvN.
(7) (S)-2-Aceto-2-hydroxybutanoate <=> (R)-3-Hydroxy-3-methyl-2-oxopentanoate (R05069, EC 1.1.1.86). Catalysed by ketol-acid reductoisomerase: ilvC.
(8) (R)-3-Hydroxy-3-methyl-2-oxopentanoate <=> (R)-2,3-Dihydroxy-3-methylpentanoate. (R)-2,3-Dihydroxy-3-methylpentanoate + NADP+ <=> (R)-3-Hydroxy-3-methyl-2-oxopentanoate + NADPH + H+ (R05068, EC 1.1.1.86). Catalysed by ketol-acid reductoisomerase: ilvC.
(9) (R)-2,3-Dihydroxy-3-methylpentanoate => (S)-3-Methyl-2-oxopentanoic acid. (R)-2,3-Dihydroxy-3-methylpentanoate <=> (S)-3-Methyl-2-oxopentanoic acid + H2O (R05070, EC 4.2.1.9). Catalysed by dihydroxy-acid dehydratase: ilvD.
(10) (S)-3-Methyl-2-oxopentanoic acid => L-Isoleucine. L-Isoleucine + 2-Oxoglutarate <=> (S)-3-Methyl-2-oxopentanoic acid + L-Glutamate (R02199, EC 2.6.1.42). Catalysed by branched-chain amino acid aminotransferase: ilvE.

## Leucine biosynthesis, 2-oxoisovalerate => 2-oxoisocaproate (module M00432, complete in this genome)
(1) 3-Methyl-2-oxobutanoic acid + Acetyl-CoA => alpha-Isopropylmalate. alpha-Isopropylmalate + CoA <=> Acetyl-CoA + 3-Methyl-2-oxobutanoic acid + H2O (R01213, EC 2.3.3.13). Catalysed by 2-isopropylmalate synthase: leuA (Syncc8109_2034).
(2) alpha-Isopropylmalate <=> (2R,3S)-3-Isopropylmalate. alpha-Isopropylmalate <=> 2-Isopropylmaleate + H2O (R03968, EC 4.2.1.33). Catalysed by 3-isopropylmalate/(R)-2-methylmalate dehydratase large subunit: leuC (Syncc8109_0255); 3-isopropylmalate/(R)-2-methylmalate dehydratase small subunit: leuD (Syncc8109_0256). Then: (2R,3S)-3-Isopropylmalate <=> 2-Isopropylmaleate + H2O (R04001, EC 4.2.1.33). Catalysed by 3-isopropylmalate/(R)-2-methylmalate dehydratase large subunit: leuC; 3-isopropylmalate/(R)-2-methylmalate dehydratase small subunit: leuD.
(3) (2R,3S)-3-Isopropylmalate => 4-Methyl-2-oxopentanoate. (2R,3S)-3-Isopropylmalate + NAD+ <=> (2S)-2-Isopropyl-3-oxosuccinate + NADH + H+ (R04426, EC 1.1.1.85). Catalysed by 3-isopropylmalate dehydrogenase: leuB (Syncc8109_0815). Then: 4-Methyl-2-oxopentanoate + CO2 <=> (2S)-2-Isopropyl-3-oxosuccinate (R01652). Non-enzymatic.

## Isoleucine biosynthesis, pyruvate => 2-oxobutanoate (module M00535, partly present)
(1) Pyruvate => (R)-2-Methylmalate. Reaction R07399. No gene is listed for this step.
(2) (R)-2-Methylmalate => 2-Methylmaleate. (R)-2-Methylmalate <=> 2-Methylmaleate + H2O (R03896, EC 4.2.1.35). Catalysed by 3-isopropylmalate/(R)-2-methylmalate dehydratase large subunit: leuC; 3-isopropylmalate/(R)-2-methylmalate dehydratase small subunit: leuD.
(3) 2-Methylmaleate => D-erythro-3-Methylmalate. 2-Methylmaleate + H2O <=> D-erythro-3-Methylmalate (R03898, EC 4.2.1.35). Catalysed by 3-isopropylmalate/(R)-2-methylmalate dehydratase large subunit: leuC; 3-isopropylmalate/(R)-2-methylmalate dehydratase small subunit: leuD.
(4) D-erythro-3-Methylmalate => 2-Oxobutanoate. 2-Oxobutanoate + CO2 + NADH + H+ <=> D-erythro-3-Methylmalate + NAD+ (R00994, EC 1.1.1.85). Catalysed by 3-isopropylmalate dehydrogenase: leuB.

## Further reactions
* L-Threonine => 2-Oxobutanoate. L-Threonine <=> 2-Oxobutanoate + Ammonia (R00996, EC 4.3.1.19). Catalysed by threonine dehydratase: ilvA (Syncc8109_1245).
* 3-Methyl-2-oxobutanoic acid => L-Valine. L-Valine + H2O + NAD+ <=> 3-Methyl-2-oxobutanoic acid + Ammonia + NADH + H+ (R01434, EC 1.4.1.9). Catalysed by leucine dehydrogenase: Syncc8109_0220.
* (S)-3-Methyl-2-oxopentanoic acid => L-Isoleucine. L-Isoleucine + NAD+ + H2O <=> (S)-3-Methyl-2-oxopentanoic acid + Ammonia + NADH + H+ (R02196, EC 1.4.1.9). Catalysed by leucine dehydrogenase: Syncc8109_0220.
* L-Leucine <=> 4-Methyl-2-oxopentanoate. L-Leucine + H2O + NAD+ <=> 4-Methyl-2-oxopentanoate + Ammonia + NADH + H+ (R01088, EC 1.4.1.9). Catalysed by leucine dehydrogenase: Syncc8109_0220.
* L-Leucine <=> 4-Methyl-2-oxopentanoate. L-Leucine + 2-Oxoglutarate <=> 4-Methyl-2-oxopentanoate + L-Glutamate (R01090, EC 2.6.1.42). Catalysed by branched-chain amino acid aminotransferase: ilvE.

## Modules complete in this genome
* Valine/isoleucine biosynthesis, pyruvate => valine / 2-oxobutanoate => isoleucine (M00019)
* Isoleucine biosynthesis, threonine => 2-oxobutanoate => isoleucine (M00570)
* Leucine biosynthesis, 2-oxoisovalerate => 2-oxoisocaproate (M00432)
